BUTANOATE METABOLISM in an organism or community that the file does not name
Subsystem of AUG15_reduced_model_CF_WT_P6_Bio143 (LewisLabUCSD/iCHO3K), a genome-scale metabolic model of an organism or community that the file does not name. It holds 3 reactions and 7 genes.

reaction | equation | compartment | EC | gene rule | PMID
Butanoyl-CoA:oxygen 2-oxidoreductase | flavin adenine dinucleotide oxidized + butanoyl-coa → flavin adenine dinucleotide reduced + crotonoyl-coa | mitochondrion | 1.3.3.6, 1.3.8.1, 1.3.8.7 | Acads or Acadm or Acadsb or Acad11 or Acad9 | -
3-hydroxybutyryl-CoA dehydratase, mitochondrial | h2o + crotonoyl-coa ⇌ (r)-3-hydroxybutanoyl-coa(4-) | mitochondrion | 4.2.1.55 | Echdc2 | -
(R)-3-Hydroxybutanoate:NAD+ oxidoreductase | nicotinamide adenine dinucleotide + (r)-3-hydroxybutanoate ⇌ proton + nicotinamide adenine dinucleotide - reduced + acetoacetate | mitochondrion | 1.1.1.30 | Bdh1 or Bdh1 | -

Genes: Acads, Acadm, Acadsb, Acad11, Acad9, Echdc2, Bdh1